Nucleotide excision repair - Rickettsia prowazekii NMRC Madrid E
KEGG pathway rpn03420
Organism: Rickettsia prowazekii NMRC Madrid E (Prokaryotes > Bacteria > Alphaproteobacteria > Rickettsia)
Derived from the reference map by orthology, which does not show that the pathway is active here.
Class: Genetic Information Processing > Replication and repair

Nucleotide excision repair (NER) is a mechanism to recognize and repair bulky DNA damage caused by compounds, environmental carcinogens, and exposure to UV-light. In humans hereditary defects in the NER pathway are linked to at least three diseases: xeroderma pigmentosum (XP), Cockayne syndrome (CS), and trichothiodystrophy (TTD). The repair of damaged DNA involves at least 30 polypeptides within two different sub-pathways of NER known as transcription-coupled repair (TCR-NER) and global genome repair (GGR-NER). TCR refers to the expedited repair of lesions located in the actively transcribed strand of genes by RNA polymerase II (RNAP II). In GGR-NER the first step of damage recognition involves XPC-hHR23B complex together with XPE complex (in prokaryotes, uvrAB complex). The following steps of GGR-NER and TCR-NER are similar.

Genes
  H374_4620: Transcription-repair-coupling factor [K03723; EC 5.6.2.4]
  H374_2070: UvrABC system protein A [K03701]
  H374_8880: Glutaredoxin-1 [K03702]
  H374_4890: UvrABC system protein C [K03703]
  H374_4900: UvrABC system protein C [K03703]
  H374_6230: DNA helicase II [K03657; EC 5.6.2.4]
  H374_3260: Queuine tRNA-ribosyltransferase [K01972; EC 6.5.1.2]
